One subsystem of metacyc_16_0_correct_with_REVERSE (sthiele/pyasp), a genome-scale metabolic model of an organism or community that the file does not name: 3 reactions.
The model file names no subsystems; reactions are grouped by the subsystem or pathway that their identifiers have in BiGG, VMH, KEGG or MetaCyc, so a group may be only a fragment of its pathway.

reaction | equation | compartment | EC | gene rule | PMID
2-Methylpropanoyl-CoA:(acceptor) 2,3-oxidoreductase | isobutyryl-CoA: C25H38N7O17P3S + FAD: C27H31N9O15P2 → methylacrylyl-CoA: C25H36N7O17P3S + FADH2: C27H33N9O15P2 | CCO-CYTOSOL | - | - | -
Enoyl hydrase | (S)-3-hydroxy-isobutyryl-CoA: C25H38N7O18P3S ⇌ methylacrylyl-CoA: C25H36N7O17P3S + H2O: H2O | CCO-CYTOSOL | - | - | -
RXN-11213 | (S)-methylmalonate-semialdehyde: C4H5O3 + coenzyme A: C21H32N7O16P3S + NAD+: C21H26N7O14P2 + H2O: H2O → propanoyl-CoA: C24H36N7O17P3S + bicarbonate: CHO3 + NADH: C21H27N7O14P2 + H+: H | CCO-CYTOSOL | - | - | -

Subsystem: L-valine degradation I